A KEGG organism pathway
Organism: Pseudomonas putida DLL-E4 (Prokaryotes > Bacteria > other Gammaproteobacteria > Pseudomonas)
The steps and any description are KEGG's general ones. This genome's genes are matched to them by orthology.

Reaction sequence 1
1) Pyruvate => (S)-2-Acetolactate. (S)-2-Acetolactate + CO2 <=> 2 Pyruvate (R00226, EC 2.2.1.6). Catalysed by acetolactate synthase I/II/III large subunit: DW66_2902, DW66_4494, DW66_4647, DW66_4913; acetolactate synthase I/III small subunit: DW66_4912.
2) (S)-2-Acetolactate <=> 3-Hydroxy-3-methyl-2-oxobutanoic acid (R05071, EC 1.1.1.86). Catalysed by ketol-acid reductoisomerase: DW66_4911.
3) 3-Hydroxy-3-methyl-2-oxobutanoic acid => (R)-2,3-Dihydroxy-3-methylbutanoate. (R)-2,3-Dihydroxy-3-methylbutanoate + NADP+ <=> 3-Hydroxy-3-methyl-2-oxobutanoic acid + NADPH + H+ (R04440, EC 1.1.1.86). Catalysed by ketol-acid reductoisomerase: DW66_4911.
- Alternative to steps 2-3: (S)-2-Acetolactate => (R)-2,3-Dihydroxy-3-methylbutanoate. (R)-2,3-Dihydroxy-3-methylbutanoate + NADP+ <=> (S)-2-Acetolactate + NADPH + H+ (R04439, EC 1.1.1.86). Catalysed by ketol-acid reductoisomerase: DW66_4911.
4) (R)-2,3-Dihydroxy-3-methylbutanoate => 3-Methyl-2-oxobutanoic acid. (R)-2,3-Dihydroxy-3-methylbutanoate <=> 3-Methyl-2-oxobutanoic acid + H2O (R04441, EC 4.2.1.9). Catalysed by dihydroxy-acid dehydratase: DW66_5367.
5) 3-Methyl-2-oxobutanoic acid <=> L-Valine. L-Valine + 2-Oxoglutarate <=> 3-Methyl-2-oxobutanoic acid + L-Glutamate (R01214, EC 2.6.1.42). Catalysed by branched-chain amino acid aminotransferase: DW66_2831.
6) New starting compound: 2-Oxobutanoate => (S)-2-Aceto-2-hydroxybutanoate. Pyruvate + 2-Oxobutanoate <=> (S)-2-Aceto-2-hydroxybutanoate + CO2 (R08648, EC 2.2.1.6). Catalysed by acetolactate synthase I/II/III large subunit: DW66_2902, DW66_4494, DW66_4647, DW66_4913; acetolactate synthase I/III small subunit: DW66_4912.
7) (S)-2-Aceto-2-hydroxybutanoate <=> (R)-3-Hydroxy-3-methyl-2-oxopentanoate (R05069, EC 1.1.1.86). Catalysed by ketol-acid reductoisomerase: DW66_4911.
8) (R)-3-Hydroxy-3-methyl-2-oxopentanoate => (R)-2,3-Dihydroxy-3-methylpentanoate. (R)-2,3-Dihydroxy-3-methylpentanoate + NADP+ <=> (R)-3-Hydroxy-3-methyl-2-oxopentanoate + NADPH + H+ (R05068, EC 1.1.1.86). Catalysed by ketol-acid reductoisomerase: DW66_4911.
9) (R)-2,3-Dihydroxy-3-methylpentanoate => (S)-3-Methyl-2-oxopentanoic acid. (R)-2,3-Dihydroxy-3-methylpentanoate <=> (S)-3-Methyl-2-oxopentanoic acid + H2O (R05070, EC 4.2.1.9). Catalysed by dihydroxy-acid dehydratase: DW66_5367.
10) (S)-3-Methyl-2-oxopentanoic acid <=> L-Isoleucine. L-Isoleucine + 2-Oxoglutarate <=> (S)-3-Methyl-2-oxopentanoic acid + L-Glutamate (R02199, EC 2.6.1.42). Catalysed by branched-chain amino acid aminotransferase: DW66_2831.

Reaction sequence 2
1) L-Aspartate => 4-Phospho-L-aspartate. ATP + L-Aspartate <=> ADP + 4-Phospho-L-aspartate (R00480, EC 2.7.2.4). Catalysed by aspartate kinase: DW66_4250.
2) 4-Phospho-L-aspartate => L-Aspartate 4-semialdehyde. L-Aspartate 4-semialdehyde + Orthophosphate + NADP+ <=> 4-Phospho-L-aspartate + NADPH + H+ (R02291, EC 1.2.1.11). Catalysed by aspartate-semialdehyde dehydrogenase: DW66_1866.
3) L-Aspartate 4-semialdehyde => (2S,4S)-4-Hydroxy-2,3,4,5-tetrahydrodipicolinate. L-Aspartate 4-semialdehyde + Pyruvate <=> (2S,4S)-4-Hydroxy-2,3,4,5-tetrahydrodipicolinate + H2O (R10147, EC 4.3.3.7). Catalysed by 4-hydroxy-tetrahydrodipicolinate synthase: DW66_1916, DW66_2432, DW66_4419.
4) (2S,4S)-4-Hydroxy-2,3,4,5-tetrahydrodipicolinate => 2,3,4,5-Tetrahydrodipicolinate. 2,3,4,5-Tetrahydrodipicolinate + NAD+ + H2O <=> (2S,4S)-4-Hydroxy-2,3,4,5-tetrahydrodipicolinate + NADH + H+ (R04198, EC 1.17.1.8). Catalysed by 4-hydroxy-tetrahydrodipicolinate reductase: DW66_4963. Alternatively: 2,3,4,5-Tetrahydrodipicolinate + NADP+ + H2O <=> (2S,4S)-4-Hydroxy-2,3,4,5-tetrahydrodipicolinate + NADPH + H+ (R04199, EC 1.17.1.8). Catalysed by 4-hydroxy-tetrahydrodipicolinate reductase: DW66_4963.
5) 2,3,4,5-Tetrahydrodipicolinate => N-Succinyl-2-L-amino-6-oxoheptanedioate. Succinyl-CoA + 2,3,4,5-Tetrahydrodipicolinate + H2O <=> CoA + N-Succinyl-2-L-amino-6-oxoheptanedioate (R04365, EC 2.3.1.117). Catalysed by 2,3,4,5-tetrahydropyridine-2,6-dicarboxylate N-succinyltransferase: DW66_1130, DW66_1464.
6) N-Succinyl-2-L-amino-6-oxoheptanedioate => N-Succinyl-LL-2,6-diaminoheptanedioate. N-Succinyl-LL-2,6-diaminoheptanedioate + 2-Oxoglutarate <=> N-Succinyl-2-L-amino-6-oxoheptanedioate + L-Glutamate (R04475, EC 2.6.1.17). Catalysed by acetylornithine/N-succinyldiaminopimelate aminotransferase: DW66_0382; N-succinyldiaminopimelate aminotransferase: DW66_1133, DW66_1467.
7) N-Succinyl-LL-2,6-diaminoheptanedioate => LL-2,6-Diaminoheptanedioate. N-Succinyl-LL-2,6-diaminoheptanedioate + H2O <=> Succinate + LL-2,6-Diaminoheptanedioate (R02734, EC 3.5.1.18). Catalysed by succinyl-diaminopimelate desuccinylase: DW66_1125, DW66_1459.
8) LL-2,6-Diaminoheptanedioate <=> meso-2,6-Diaminoheptanedioate (R02735, EC 5.1.1.7). Catalysed by diaminopimelate epimerase: DW66_5476, DW66_5596.
9) meso-2,6-Diaminoheptanedioate => L-Lysine. meso-2,6-Diaminoheptanedioate <=> L-Lysine + CO2 (R00451, EC 4.1.1.20). Catalysed by diaminopimelate decarboxylase: DW66_1929, DW66_5475, DW66_5595.

Reaction sequence 3
1) 5-Phospho-alpha-D-ribose 1-diphosphate => 1-(5-Phospho-D-ribosyl)-ATP. 1-(5-Phospho-D-ribosyl)-ATP + Diphosphate <=> ATP + 5-Phospho-alpha-D-ribose 1-diphosphate (R01071, EC 2.4.2.17). Catalysed by ATP phosphoribosyltransferase: DW66_0957; ATP phosphoribosyltransferase regulatory subunit: DW66_5123.
2) 1-(5-Phospho-D-ribosyl)-ATP => Phosphoribosyl-AMP. 1-(5-Phospho-D-ribosyl)-ATP + H2O <=> Phosphoribosyl-AMP + Diphosphate (R04035, EC 3.6.1.31). Catalysed by phosphoribosyl-ATP pyrophosphohydrolase: DW66_5249.
3) Phosphoribosyl-AMP => 5-(5-Phospho-D-ribosylaminoformimino)-1-(5-phosphoribosyl)-imidazole-4-carboxamide. Phosphoribosyl-AMP + H2O <=> 5-(5-Phospho-D-ribosylaminoformimino)-1-(5-phosphoribosyl)-imidazole-4-carboxamide (R04037, EC 3.5.4.19). Catalysed by phosphoribosyl-AMP cyclohydrolase: DW66_5248.
4) 5-(5-Phospho-D-ribosylaminoformimino)-1-(5-phosphoribosyl)-imidazole-4-carboxamide <=> N-(5'-Phospho-D-1'-ribulosylformimino)-5-amino-1-(5''-phospho-D-ribosyl)-4-imidazolecarboxamide (R04640, EC 5.3.1.16). Catalysed by phosphoribosylformimino-5-aminoimidazole carboxamide ribotide isomerase: DW66_0297.
5) N-(5'-Phospho-D-1'-ribulosylformimino)-5-amino-1-(5''-phospho-D-ribosyl)-4-imidazolecarboxamide => D-erythro-1-(Imidazol-4-yl)glycerol 3-phosphate. N-(5'-Phospho-D-1'-ribulosylformimino)-5-amino-1-(5''-phospho-D-ribosyl)-4-imidazolecarboxamide + L-Glutamine <=> D-erythro-1-(Imidazol-4-yl)glycerol 3-phosphate + 1-(5'-Phosphoribosyl)-5-amino-4-imidazolecarboxamide + L-Glutamate (R04558, EC 4.3.2.10). Catalysed by imidazole glycerol-phosphate synthase subunit HisF: DW66_0298; imidazole glycerol-phosphate synthase subunit HisH: DW66_0295.
6) D-erythro-1-(Imidazol-4-yl)glycerol 3-phosphate => 3-(Imidazol-4-yl)-2-oxopropyl phosphate. D-erythro-1-(Imidazol-4-yl)glycerol 3-phosphate <=> 3-(Imidazol-4-yl)-2-oxopropyl phosphate + H2O (R03457, EC 4.2.1.19). Catalysed by imidazoleglycerol-phosphate dehydratase: DW66_0294.
7) 3-(Imidazol-4-yl)-2-oxopropyl phosphate => L-Histidinol phosphate. L-Histidinol phosphate + 2-Oxoglutarate <=> 3-(Imidazol-4-yl)-2-oxopropyl phosphate + L-Glutamate (R03243, EC 2.6.1.9). Catalysed by histidinol-phosphate aminotransferase: DW66_0959.
8) L-Histidinol phosphate => L-Histidinol. L-Histidinol phosphate + H2O <=> L-Histidinol + Orthophosphate (R03013, EC 3.1.3.15). Catalysed by histidinol-phosphatase: DW66_3028; histidinol-phosphatase: DW66_1291, DW66_1651, DW66_5388.
9) L-Histidinol => L-Histidinal. L-Histidinol + NAD+ <=> L-Histidinal + NADH + H+ (R03012, EC 1.1.1.23). Catalysed by histidinol dehydrogenase: DW66_0958.
10) L-Histidinal => L-Histidine. L-Histidinal + H2O + NAD+ <=> L-Histidine + NADH + H+ (R01163, EC 1.1.1.23). Catalysed by histidinol dehydrogenase: DW66_0958.

Reaction sequence 4
1) Phosphoenolpyruvate + D-Erythrose 4-phosphate => 2-Dehydro-3-deoxy-D-arabino-heptonate 7-phosphate. Phosphoenolpyruvate + D-Erythrose 4-phosphate + H2O <=> 2-Dehydro-3-deoxy-D-arabino-heptonate 7-phosphate + Orthophosphate (R01826, EC 2.5.1.54). Catalysed by 3-deoxy-7-phosphoheptulonate synthase: DW66_1790, DW66_2155, DW66_2894.
2) 2-Dehydro-3-deoxy-D-arabino-heptonate 7-phosphate => 3-Dehydroquinate. 2-Dehydro-3-deoxy-D-arabino-heptonate 7-phosphate <=> 3-Dehydroquinate + Orthophosphate (R03083, EC 4.2.3.4). Catalysed by 3-dehydroquinate synthase: DW66_5315.
3) 3-Dehydroquinate => 3-Dehydroshikimate. 3-Dehydroquinate <=> 3-Dehydroshikimate + H2O (R03084, EC 4.2.1.10). Catalysed by 3-dehydroquinate dehydratase II: DW66_0575, DW66_2248.
4) 3-Dehydroshikimate => Shikimate. Shikimate + NADP+ <=> 3-Dehydroshikimate + NADPH + H+ (R02413, EC 1.1.1.25). Catalysed by shikimate dehydrogenase: DW66_0049, DW66_2570, DW66_3665.
5) Shikimate => Shikimate 3-phosphate. ATP + Shikimate <=> ADP + Shikimate 3-phosphate (R02412, EC 2.7.1.71). Catalysed by shikimate kinase: DW66_5316.
6) Shikimate 3-phosphate => 5-O-(1-Carboxyvinyl)-3-phosphoshikimate. Phosphoenolpyruvate + Shikimate 3-phosphate <=> Orthophosphate + 5-O-(1-Carboxyvinyl)-3-phosphoshikimate (R03460, EC 2.5.1.19). Catalysed by cyclohexadieny/prephenate dehydrogenase / 3-phosphoshikimate 1-carboxyvinyltransferase: DW66_1700.
7) 5-O-(1-Carboxyvinyl)-3-phosphoshikimate => Chorismate. 5-O-(1-Carboxyvinyl)-3-phosphoshikimate <=> Chorismate + Orthophosphate (R01714, EC 4.2.3.5). Catalysed by chorismate synthase: DW66_1757.

Reaction sequence 5
1) Chorismate => Anthranilate. Chorismate + Ammonia <=> Anthranilate + Pyruvate + H2O (R00985, EC 4.1.3.27). Catalysed by anthranilate synthase component I: DW66_0426; anthranilate synthase component II: DW66_0428. Alternatively: Chorismate + L-Glutamine <=> Anthranilate + Pyruvate + L-Glutamate (R00986, EC 4.1.3.27). Catalysed by anthranilate synthase component I: DW66_0426; anthranilate synthase component II: DW66_0428.
2) Anthranilate => N-(5-Phospho-D-ribosyl)anthranilate. N-(5-Phospho-D-ribosyl)anthranilate + Diphosphate <=> Anthranilate + 5-Phospho-alpha-D-ribose 1-diphosphate (R01073, EC 2.4.2.18). Catalysed by anthranilate phosphoribosyltransferase: DW66_0429.
3) N-(5-Phospho-D-ribosyl)anthranilate <=> 1-(2-Carboxyphenylamino)-1-deoxy-D-ribulose 5-phosphate (R03509, EC 5.3.1.24). Catalysed by phosphoribosylanthranilate isomerase: DW66_1871.
4) 1-(2-Carboxyphenylamino)-1-deoxy-D-ribulose 5-phosphate => Indoleglycerol phosphate. 1-(2-Carboxyphenylamino)-1-deoxy-D-ribulose 5-phosphate <=> Indoleglycerol phosphate + CO2 + H2O (R03508, EC 4.1.1.48). Catalysed by indole-3-glycerol phosphate synthase: DW66_0430.
5) Indoleglycerol phosphate => L-Tryptophan. L-Serine + Indoleglycerol phosphate <=> L-Tryptophan + D-Glyceraldehyde 3-phosphate + H2O (R02722, EC 4.2.1.20). Catalysed by tryptophan synthase alpha chain: DW66_0056; tryptophan synthase beta chain: DW66_0057.

Reaction sequence 6
1) L-Glutamate => N-Acetyl-L-glutamate. Acetyl-CoA + L-Glutamate <=> CoA + N-Acetyl-L-glutamate (R00259, EC 2.3.1.1). Catalysed by glutamate N-acetyltransferase / amino-acid N-acetyltransferase: DW66_4737; amino-acid N-acetyltransferase: DW66_5431.
2) N-Acetyl-L-glutamate => N-Acetyl-L-glutamate 5-phosphate. ATP + N-Acetyl-L-glutamate <=> ADP + N-Acetyl-L-glutamate 5-phosphate (R02649, EC 2.7.2.8). Catalysed by acetylglutamate kinase: DW66_5709.
3) N-Acetyl-L-glutamate 5-phosphate => N-Acetyl-L-glutamate 5-semialdehyde. N-Acetyl-L-glutamate 5-semialdehyde + Orthophosphate + NADP+ <=> N-Acetyl-L-glutamate 5-phosphate + NADPH + H+ (R03443, EC 1.2.1.38). Catalysed by N-acetyl-gamma-glutamyl-phosphate reductase: DW66_0440, DW66_3396.
4) N-Acetyl-L-glutamate 5-semialdehyde => N-Acetylornithine. N-Acetylornithine + 2-Oxoglutarate <=> N-Acetyl-L-glutamate 5-semialdehyde + L-Glutamate (R02283, EC 2.6.1.11). Catalysed by acetylornithine/N-succinyldiaminopimelate aminotransferase: DW66_0382.
5) N-Acetylornithine => L-Ornithine. N-Acetylornithine + H2O <=> Acetate + L-Ornithine (R00669, EC 3.5.1.16). Catalysed by acetylornithine deacetylase: DW66_3336, DW66_5432. Alternatively: N-Acetylornithine + L-Glutamate <=> L-Ornithine + N-Acetyl-L-glutamate (R02282, EC 2.3.1.35). Catalysed by glutamate N-acetyltransferase / amino-acid N-acetyltransferase: DW66_4737.

Reaction sequence 7
1) Glycerone phosphate <=> D-Glyceraldehyde 3-phosphate. D-Glyceraldehyde 3-phosphate <=> Glycerone phosphate (R01015, EC 5.3.1.1). Catalysed by triosephosphate isomerase (TIM): DW66_4953.
2) D-Glyceraldehyde 3-phosphate <=> 3-Phospho-D-glyceroyl phosphate. D-Glyceraldehyde 3-phosphate + Orthophosphate + NAD+ <=> 3-Phospho-D-glyceroyl phosphate + NADH + H+ (R01061, EC 1.2.1.12). Catalysed by glyceraldehyde 3-phosphate dehydrogenase (phosphorylating): DW66_0997, DW66_1322, DW66_2007.
3) 3-Phospho-D-glyceroyl phosphate <=> 3-Phospho-D-glycerate. ATP + 3-Phospho-D-glycerate <=> ADP + 3-Phospho-D-glyceroyl phosphate (R01512, EC 2.7.2.3). Catalysed by phosphoglycerate kinase: DW66_5195.
4) 3-Phospho-D-glycerate <=> 2-Phospho-D-glycerate. 2-Phospho-D-glycerate <=> 3-Phospho-D-glycerate (R01518, EC 5.4.2.12). Catalysed by 2,3-bisphosphoglycerate-independent phosphoglycerate mutase: DW66_5293.
5) 2-Phospho-D-glycerate <=> Phosphoenolpyruvate. 2-Phospho-D-glycerate <=> Phosphoenolpyruvate + H2O (R00658, EC 4.2.1.11). Catalysed by enolase 1/2/3: DW66_1157, DW66_1491.
6) Phosphoenolpyruvate => Pyruvate. ATP + Pyruvate <=> ADP + Phosphoenolpyruvate (R00200, EC 2.7.1.40). Catalysed by pyruvate kinase: DW66_4133, DW66_4681.

Reaction sequence 8
1) L-Aspartate => 4-Phospho-L-aspartate. Reaction R00480 (DW66_4250), as in step 1 of reaction sequence 2.
2) 4-Phospho-L-aspartate => L-Aspartate 4-semialdehyde. Reaction R02291 (DW66_1866), as in step 2 of reaction sequence 2.
3) L-Aspartate 4-semialdehyde => L-Homoserine. L-Homoserine + NAD+ <=> L-Aspartate 4-semialdehyde + NADH + H+ (R01773, EC 1.1.1.3). Catalysed by homoserine dehydrogenase: DW66_0671, DW66_1069, DW66_1402. Alternatively: L-Homoserine + NADP+ <=> L-Aspartate 4-semialdehyde + NADPH + H+ (R01775, EC 1.1.1.3). Catalysed by homoserine dehydrogenase: DW66_0671, DW66_1069, DW66_1402.
4) L-Homoserine => O-Phospho-L-homoserine. ATP + L-Homoserine <=> ADP + O-Phospho-L-homoserine (R01771, EC 2.7.1.39). Catalysed by homoserine kinase type II: DW66_0096.
5) O-Phospho-L-homoserine => L-Threonine. O-Phospho-L-homoserine + H2O <=> L-Threonine + Orthophosphate (R01466, EC 4.2.3.1). Catalysed by threonine synthase: DW66_0669, DW66_1070, DW66_1403.

Reaction sequence 9
1) D-Fructose 6-phosphate + D-Glyceraldehyde 3-phosphate <=> D-Erythrose 4-phosphate + D-Xylulose 5-phosphate (R01067, EC 2.2.1.1). Catalysed by transketolase: DW66_2494, DW66_2495, DW66_3927, DW66_3928, DW66_5197.
2) D-Erythrose 4-phosphate + D-Fructose 6-phosphate <=> Sedoheptulose 7-phosphate + D-Glyceraldehyde 3-phosphate. Sedoheptulose 7-phosphate + D-Glyceraldehyde 3-phosphate <=> D-Erythrose 4-phosphate + D-Fructose 6-phosphate (R08575, EC 2.2.1.2). Catalysed by transaldolase: DW66_2026.
3) Sedoheptulose 7-phosphate + D-Glyceraldehyde 3-phosphate <=> D-Ribose 5-phosphate + D-Xylulose 5-phosphate (R01641, EC 2.2.1.1). Catalysed by transketolase: DW66_2494, DW66_2495, DW66_3927, DW66_3928, DW66_5197.
4) D-Xylulose 5-phosphate <=> D-Ribulose 5-phosphate. D-Ribulose 5-phosphate <=> D-Xylulose 5-phosphate (R01529, EC 5.1.3.1). Catalysed by ribulose-phosphate 3-epimerase: DW66_0424.
5) D-Ribulose 5-phosphate <=> D-Ribose 5-phosphate. D-Ribose 5-phosphate <=> D-Ribulose 5-phosphate (R01056, EC 5.3.1.6). Catalysed by ribose 5-phosphate isomerase A: DW66_5391.

Reaction sequence 10
1) 3-Phospho-D-glycerate <=> 3-Phosphonooxypyruvate. 3-Phospho-D-glycerate + NAD+ <=> 3-Phosphonooxypyruvate + NADH + H+ (R01513, EC 1.1.1.95). Catalysed by D-3-phosphoglycerate dehydrogenase / 2-oxoglutarate reductase: DW66_2034, DW66_5398.
2) 3-Phosphonooxypyruvate <=> O-Phospho-L-serine. O-Phospho-L-serine + 2-Oxoglutarate <=> 3-Phosphonooxypyruvate + L-Glutamate (R04173, EC 2.6.1.52). Catalysed by phosphoserine aminotransferase: DW66_1698.
3) O-Phospho-L-serine => L-Serine. O-Phospho-L-serine + H2O <=> L-Serine + Orthophosphate (R00582, EC 3.1.3.3). Catalysed by phosphoserine phosphatase: DW66_5143.

Reaction sequence 11
1) Chorismate <=> Prephenate (R01715, EC 5.4.99.5). Catalysed by chorismate mutase / prephenate dehydratase: DW66_1699.
2) Prephenate => Phenylpyruvate. Prephenate <=> Phenylpyruvate + H2O + CO2 (R01373, EC 4.2.1.51). Catalysed by chorismate mutase / prephenate dehydratase: DW66_1699.
3) Phenylpyruvate => L-Phenylalanine. L-Phenylalanine + 2-Oxoglutarate <=> Phenylpyruvate + L-Glutamate (R00694, EC 2.6.1.57, 2.6.1.9). Catalysed by histidinol-phosphate aminotransferase: DW66_0959; aromatic-amino-acid transaminase: DW66_1848, DW66_3354.

Reaction sequence 12
1) Chorismate => Prephenate. Reaction R01715 (DW66_1699), as in step 1 of reaction sequence 11.
2) Prephenate => L-Arogenate. Oxaloacetate + L-Arogenate <=> L-Aspartate + Prephenate (R01731, EC 2.6.1.57). Catalysed by aromatic-amino-acid transaminase: DW66_1848, DW66_3354.
3) L-Arogenate => L-Tyrosine. L-Arogenate + NAD+ <=> L-Tyrosine + CO2 + NADH + H+ (R00732, EC 1.3.1.43). Catalysed by cyclohexadieny/prephenate dehydrogenase / 3-phosphoshikimate 1-carboxyvinyltransferase: DW66_1700.

Reaction sequence 13
1) Oxaloacetate + Acetyl-CoA => Citrate. Citrate + CoA <=> Acetyl-CoA + H2O + Oxaloacetate (R00351, EC 2.3.3.1, 2.3.3.5). Catalysed by citrate synthase: DW66_4038; 2-methylcitrate synthase: DW66_2168.
2) Citrate => Isocitrate. Citrate <=> cis-Aconitate + H2O (R01325, EC 4.2.1.3). Catalysed by aconitate hydratase: DW66_1968; aconitate hydratase 2 / 2-methylisocitrate dehydratase: DW66_2174, DW66_2650. Then: Isocitrate <=> cis-Aconitate + H2O (R01900, EC 4.2.1.3). Catalysed by aconitate hydratase: DW66_1968; aconitate hydratase 2 / 2-methylisocitrate dehydratase: DW66_2174, DW66_2650. Alternatively: Citrate <=> Isocitrate (R01324, EC 4.2.1.3). Catalysed by aconitate hydratase: DW66_1968; aconitate hydratase 2 / 2-methylisocitrate dehydratase: DW66_2174, DW66_2650.
3) Isocitrate => 2-Oxoglutarate. Isocitrate + NADP+ <=> Oxalosuccinate + NADPH + H+ (R01899, EC 1.1.1.42). Catalysed by isocitrate dehydrogenase: DW66_3868, DW66_3869. Then: Oxalosuccinate <=> 2-Oxoglutarate + CO2 (R00268, EC 1.1.1.42). Catalysed by isocitrate dehydrogenase: DW66_3868, DW66_3869. Alternatively: Isocitrate + NADP+ <=> 2-Oxoglutarate + CO2 + NADPH + H+ (R00267, EC 1.1.1.42). Catalysed by isocitrate dehydrogenase: DW66_3868, DW66_3869.

Reaction sequence 14
1) L-Glutamate => L-Glutamyl 5-phosphate. ATP + L-Glutamate <=> ADP + L-Glutamyl 5-phosphate (R00239, EC 2.7.2.11). Catalysed by glutamate 5-kinase: DW66_0695.
2) L-Glutamyl 5-phosphate => L-Glutamate 5-semialdehyde. L-Glutamate 5-semialdehyde + Orthophosphate + NADP+ <=> L-Glutamyl 5-phosphate + NADPH + H+ (R03313, EC 1.2.1.41). Catalysed by glutamate-5-semialdehyde dehydrogenase: DW66_5043.
3) L-Glutamate 5-semialdehyde => (S)-1-Pyrroline-5-carboxylate. L-Glutamate 5-semialdehyde <=> (S)-1-Pyrroline-5-carboxylate + H2O (R03314). Non-enzymatic.
4) (S)-1-Pyrroline-5-carboxylate => L-Proline. L-Proline + NADP+ <=> (S)-1-Pyrroline-5-carboxylate + NADPH + H+ (R01251, EC 1.5.1.2). Catalysed by pyrroline-5-carboxylate reductase: DW66_5332.

Reaction sequence 15
1) Carbamoyl phosphate + L-Ornithine => L-Citrulline. Carbamoyl phosphate + L-Ornithine <=> Orthophosphate + L-Citrulline (R01398, EC 2.1.3.3). Catalysed by ornithine carbamoyltransferase: DW66_0988, DW66_1313, DW66_4567.
2) L-Citrulline + L-Aspartate => N-(L-Arginino)succinate. ATP + L-Citrulline + L-Aspartate <=> AMP + Diphosphate + N-(L-Arginino)succinate (R01954, EC 6.3.4.5). Catalysed by argininosuccinate synthase: DW66_4558.
3) N-(L-Arginino)succinate => L-Arginine + Fumarate. N-(L-Arginino)succinate <=> Fumarate + L-Arginine (R01086, EC 4.3.2.1). Catalysed by argininosuccinate lyase: DW66_0173.

Reaction sequence 16
1) L-Serine => O-Acetyl-L-serine. L-Serine + Acetyl-CoA <=> O-Acetyl-L-serine + CoA (R00586, EC 2.3.1.30). Catalysed by serine O-acetyltransferase: DW66_0231, DW66_0869, DW66_3049.
2) O-Acetyl-L-serine + Hydrogen sulfide => L-Cysteine. O-Acetyl-L-serine + Hydrogen sulfide <=> L-Cysteine + Acetate (R00897, EC 2.5.1.47). Catalysed by cysteine synthase: DW66_4365.

Reaction sequence 17 (genes listed for only part of it)
1) L-Aspartate => 4-Phospho-L-aspartate. Reaction R00480 (DW66_4250), as in step 1 of reaction sequence 2.
2) 4-Phospho-L-aspartate => L-Aspartate 4-semialdehyde. Reaction R02291 (DW66_1866), as in step 2 of reaction sequence 2.
3) L-Aspartate 4-semialdehyde => L-Homoserine. Reaction R01773 (DW66_0671, DW66_1069, DW66_1402), as in step 3 of reaction sequence 8. Alternatively: Reaction R01775 (DW66_0671, DW66_1069, DW66_1402), as in step 3 of reaction sequence 8.
4) L-Homoserine => O-Succinyl-L-homoserine. Succinyl-CoA + L-Homoserine <=> CoA + O-Succinyl-L-homoserine (R01777, EC 2.3.1.46). Catalysed by homoserine O-acetyltransferase/O-succinyltransferase: DW66_5334.
5) O-Succinyl-L-homoserine => L-Cystathionine. O-Succinyl-L-homoserine + L-Cysteine <=> L-Cystathionine + Succinate (R03260, EC 2.5.1.48). Catalysed by cystathionine gamma-synthase: DW66_0666.
6) From the product of step 3: L-Homoserine => O-Phospho-L-homoserine. Reaction R01771 (DW66_0096), as in step 4 of reaction sequence 8.
7) O-Phospho-L-homoserine => L-Cystathionine. Reaction R13363. No gene is listed for this step.
8) L-Cystathionine => L-Homocysteine. Reaction R01286. No gene is listed for this step.
9) L-Homocysteine => L-Methionine. 5-Methyltetrahydrofolate + L-Homocysteine <=> Tetrahydrofolate + L-Methionine (R00946, EC 2.1.1.13). Catalysed by 5-methyltetrahydrofolate--homocysteine methyltransferase: DW66_2217. Alternatively: 5-Methyltetrahydropteroyltri-L-glutamate + L-Homocysteine <=> Tetrahydropteroyltri-L-glutamate + L-Methionine (R04405, EC 2.1.1.14). Catalysed by 5-methyltetrahydropteroyltriglutamate--homocysteine methyltransferase: DW66_4858.

Reaction sequence 18
1) Chorismate => Prephenate. Reaction R01715 (DW66_1699), as in step 1 of reaction sequence 11.
2) Prephenate => 3-(4-Hydroxyphenyl)pyruvate. Prephenate + NAD+ <=> 3-(4-Hydroxyphenyl)pyruvate + CO2 + NADH + H+ (R01728, EC 1.3.1.12). Catalysed by cyclohexadieny/prephenate dehydrogenase / 3-phosphoshikimate 1-carboxyvinyltransferase: DW66_1700.
3) 3-(4-Hydroxyphenyl)pyruvate => L-Tyrosine. L-Tyrosine + 2-Oxoglutarate <=> 3-(4-Hydroxyphenyl)pyruvate + L-Glutamate (R00734, EC 2.6.1.57, 2.6.1.9). Catalysed by histidinol-phosphate aminotransferase: DW66_0959; aromatic-amino-acid transaminase: DW66_1848, DW66_3354.

Reaction sequence 19 (genes listed for only part of it)
1) Pyruvate => (R)-2-Methylmalate. Reaction R07399. No gene is listed for this step.
2) (R)-2-Methylmalate => 2-Methylmaleate. (R)-2-Methylmalate <=> 2-Methylmaleate + H2O (R03896, EC 4.2.1.35). Catalysed by 3-isopropylmalate/(R)-2-methylmalate dehydratase large subunit: DW66_1862; 3-isopropylmalate/(R)-2-methylmalate dehydratase small subunit: DW66_1863.
3) 2-Methylmaleate => D-erythro-3-Methylmalate. 2-Methylmaleate + H2O <=> D-erythro-3-Methylmalate (R03898, EC 4.2.1.35). Catalysed by 3-isopropylmalate/(R)-2-methylmalate dehydratase large subunit: DW66_1862; 3-isopropylmalate/(R)-2-methylmalate dehydratase small subunit: DW66_1863.
4) D-erythro-3-Methylmalate => 2-Oxobutanoate. 2-Oxobutanoate + CO2 + NADH + H+ <=> D-erythro-3-Methylmalate + NAD+ (R00994, EC 1.1.1.85). Catalysed by 3-isopropylmalate dehydrogenase: DW66_1865.

Further reactions
- N-Acetyl-L-citrulline => L-Citrulline. N-Acetyl-L-citrulline + H2O <=> Acetate + L-Citrulline (R09107, EC 3.5.1.16). Catalysed by acetylornithine deacetylase: DW66_3336, DW66_5432.
- L-Threonine => 2-Oxobutanoate. L-Threonine <=> 2-Oxobutanoate + Ammonia (R00996, EC 4.3.1.19). Catalysed by threonine dehydratase: DW66_0724, DW66_3182, DW66_5390; L-serine/L-threonine ammonia-lyase: DW66_3251.
- L-Methionine => S-Adenosyl-L-methionine. Orthophosphate + Diphosphate + S-Adenosyl-L-methionine <=> ATP + L-Methionine + H2O (R00177, EC 2.5.1.6). Catalysed by S-adenosylmethionine synthetase: DW66_5199.
- S-Adenosyl-L-homocysteine => S-Ribosyl-L-homocysteine. S-Adenosyl-L-homocysteine + H2O <=> S-Ribosyl-L-homocysteine + Adenine (R00194, EC 3.2.2.9). Catalysed by adenosylhomocysteine nucleosidase: DW66_2981.
- L-Cystathionine => L-Cysteine. L-Cystathionine + H2O <=> L-Cysteine + Ammonia + 2-Oxobutanoate (R01001, EC 4.4.1.1). Catalysed by cystathionine gamma-lyase: DW66_4393.
- D-Fructose 1,6-bisphosphate <=> D-Glyceraldehyde 3-phosphate. D-Fructose 1,6-bisphosphate <=> Glycerone phosphate + D-Glyceraldehyde 3-phosphate (R01068, EC 4.1.2.13). Catalysed by fructose-bisphosphate aldolase, class II: DW66_5192.
- L-Arogenate => L-Phenylalanine. L-Arogenate <=> L-Phenylalanine + H2O + CO2 (R00691, EC 4.2.1.51). Catalysed by chorismate mutase / prephenate dehydratase: DW66_1699.
- D-Ribose 5-phosphate => 5-Phospho-alpha-D-ribose 1-diphosphate. ATP + D-Ribose 5-phosphate <=> AMP + 5-Phospho-alpha-D-ribose 1-diphosphate (R01049, EC 2.7.6.1). Catalysed by ribose-phosphate pyrophosphokinase: DW66_0741, DW66_2614.
- L-Aspartate 4-semialdehyde => L-2,4-Diaminobutanoate. L-Glutamate + L-Aspartate 4-semialdehyde <=> 2-Oxoglutarate + L-2,4-Diaminobutanoate (R06977, EC 2.6.1.76). Catalysed by diaminobutyrate-2-oxoglutarate transaminase: DW66_4060.
- Pyruvate => Oxaloacetate. ATP + Pyruvate + HCO3- <=> ADP + Orthophosphate + Oxaloacetate (R00344, EC 6.4.1.1). Catalysed by pyruvate carboxylase subunit A: DW66_5767; pyruvate carboxylase subunit B: DW66_5766.
- 3-Methyl-2-oxobutanoic acid => alpha-Isopropylmalate. alpha-Isopropylmalate + CoA <=> Acetyl-CoA + 3-Methyl-2-oxobutanoic acid + H2O (R01213, EC 2.3.3.13). Catalysed by 2-isopropylmalate synthase: DW66_1013, DW66_1338, DW66_2556.
- alpha-Isopropylmalate => (2R,3S)-3-Isopropylmalate. (2R,3S)-3-Isopropylmalate <=> alpha-Isopropylmalate (R10170, EC 4.2.1.33). Catalysed by 3-isopropylmalate/(R)-2-methylmalate dehydratase large subunit: DW66_1862; 3-isopropylmalate/(R)-2-methylmalate dehydratase small subunit: DW66_1863.
- (2R,3S)-3-Isopropylmalate => 4-Methyl-2-oxopentanoate. (2R,3S)-3-Isopropylmalate + NAD+ <=> 4-Methyl-2-oxopentanoate + CO2 + NADH + H+ (R10052, EC 1.1.1.85). Catalysed by 3-isopropylmalate dehydrogenase: DW66_1865.
- L-Aspartate => L-Asparagine. ATP + L-Aspartate + L-Glutamine + H2O <=> AMP + Diphosphate + L-Asparagine + L-Glutamate (R00578, EC 6.3.5.4). Catalysed by asparagine synthase (glutamine-hydrolysing): DW66_1680.
- L-Glutamate => L-Glutamine. ATP + L-Glutamate + Ammonia <=> ADP + Orthophosphate + L-Glutamine (R00253, EC 6.3.1.2). Catalysed by glutamine synthetase: DW66_2451, DW66_3037, DW66_3427, DW66_4331, DW66_5283, DW66_5429, DW66_5430, DW66_5718.
- L-Glutamine => L-Glutamate. 2 L-Glutamate + NADP+ <=> L-Glutamine + 2-Oxoglutarate + NADPH + H+ (R00114, EC 1.4.1.13). Catalysed by glutamate synthase (NADPH) large chain: DW66_5313; glutamate synthase (NADPH) small chain: DW66_5312.
- L-Threonine <=> Glycine. L-Threonine <=> Glycine + Acetaldehyde (R00751, EC 4.1.2.48). Catalysed by threonine aldolase: DW66_0325.
- Glycine <=> L-Serine. 5,10-Methylenetetrahydrofolate + Glycine + H2O <=> Tetrahydrofolate + L-Serine (R00945, EC 2.1.2.1). Catalysed by glycine hydroxymethyltransferase: DW66_0326, DW66_0675.
- L-Serine => Pyruvate. L-Serine <=> Pyruvate + Ammonia (R00220, EC 4.3.1.17, 4.3.1.19). Catalysed by L-serine dehydratase: DW66_0302, DW66_0977, DW66_3041; threonine dehydratase: DW66_0724, DW66_3182, DW66_5390; L-serine/L-threonine ammonia-lyase: DW66_3251.
- L-Ornithine => L-Proline. L-Ornithine <=> L-Proline + Ammonia (R00671, EC 4.3.1.12). Catalysed by ornithine cyclodeaminase: DW66_2681.
- 2-Oxoglutarate <=> L-Glutamate. L-Alanine + 2-Oxoglutarate <=> Pyruvate + L-Glutamate (R00258, EC 2.6.1.2). Catalysed by alanine-synthesizing transaminase: DW66_1796.
- (S)-1-Pyrroline-5-carboxylate => L-Proline. L-Proline + NAD+ <=> (S)-1-Pyrroline-5-carboxylate + NADH + H+ (R01248, EC 1.5.1.2). Catalysed by pyrroline-5-carboxylate reductase: DW66_5332.
- O-Phospho-L-serine => L-Cysteine. O-Phospho-L-serine + Hydrogen sulfide <=> L-Cysteine + Orthophosphate (R07274, EC 2.5.1.47). Catalysed by cysteine synthase: DW66_4365.
- L-Phenylalanine => L-Tyrosine. Tetrahydrobiopterin + L-Phenylalanine + Oxygen <=> Dihydrobiopterin + L-Tyrosine + H2O (R01795, EC 1.14.16.1). Catalysed by phenylalanine-4-hydroxylase: DW66_4271.
- O-Acetyl-L-serine => S-Sulfo-L-cysteine. O-Acetyl-L-serine + Thiosulfate <=> S-Sulfo-L-cysteine + Acetate (R03132, EC 2.5.1.144). Catalysed by S-sulfo-L-cysteine synthase (O-acetyl-L-serine-dependent): DW66_1228, DW66_1590.
- L-Histidinol => L-Histidine. L-Histidinol + 2 NAD+ + H2O <=> L-Histidine + 2 NADH + 2 H+ (R01158, EC 1.1.1.23). Catalysed by histidinol dehydrogenase: DW66_0958.
- L-Leucine <=> 4-Methyl-2-oxopentanoate. L-Leucine + 2-Oxoglutarate <=> 4-Methyl-2-oxopentanoate + L-Glutamate (R01090, EC 2.6.1.42). Catalysed by branched-chain amino acid aminotransferase: DW66_2831.

Name of this pathway: Biosynthesis of amino acids - Pseudomonas putida DLL-E4
KEGG pathway ppud01230
Class: Pathway map

This map presents a modular architecture of the biosynthesis pathways of twenty amino acids, which may be viewed as consisting of the core part and its extensions. The core part is the KEGG module for conversion of three-carbon compounds from glyceraldehyde-3P to pyruvate, together with the pathways around serine and glycine. This KEGG module is the most conserved one in the KEGG MODULE database and is found in almost all the completely sequenced genomes. The extensions are the pathways containing the reaction modules RM001, RM033, RM032, and RM002 for biosynthesis of branched-chain amino acids (left) and basic amino acids (bottom), and the pathways for biosynthesis of histidine and aromatic amino acids (top right). It is interesting to note that the so-called essential amino acids that cannot be synthesized in human and other organisms generally appear in these extensions. Furthermore, the bottom extension of basic amino acids appears to be most divergent containing multiple pathways for lysine biosynthesis and multiple gene sets for arginine biosynthesis.

Modules complete in this genome
- Valine/isoleucine biosynthesis, pyruvate => valine / 2-oxobutanoate => isoleucine (M00019)
- Serine biosynthesis, glycerate-3P => serine (M00020)
- Cysteine biosynthesis, serine => cysteine (M00021)
- Shikimate pathway, phosphoenolpyruvate + erythrose-4P => chorismate (M00022)
- Tryptophan biosynthesis, chorismate => tryptophan (M00023)
- Phenylalanine biosynthesis, chorismate => phenylpyruvate => phenylalanine (M00024)
- Histidine biosynthesis, PRPP => histidine (M00026)
- Ornithine biosynthesis, glutamate => ornithine (M00028)
- Tyrosine biosynthesis, chorismate => arogenate => tyrosine (M00040)
- Citrate cycle, first carbon oxidation, oxaloacetate => 2-oxoglutarate (M00010)
- Glycolysis, core module involving three-carbon compounds (M00002)
- PRPP biosynthesis, ribose-5P => PRPP (M00005)
- Pentose phosphate pathway, non-oxidative phase, fructose-6P => ribose-5P (M00007)
- Proline biosynthesis, glutamate => proline (M00015)
- Lysine biosynthesis, succinyl-DAP pathway, aspartate => lysine (M00016)
- Threonine biosynthesis, aspartate => homoserine => threonine (M00018)
- Isoleucine biosynthesis, threonine => 2-oxobutanoate => isoleucine (M00570)
- Leucine biosynthesis, 2-oxoisovalerate => 2-oxoisocaproate (M00432)
- Arginine biosynthesis, ornithine => arginine (M00844)
